One subsystem of Francisella_tularensis_subsp._novicida_U112_SEED_model (yw595/SEED), a genome-scale metabolic model of Francisella tularensis subsp. novicida U112: 12 reactions and 8 genes.

1. 3-Isopropylmalate:NAD+ oxidoreductase, EC 1.1.1.85
   NAD + 3-Isopropylmalate <-> NADH + H+ + 2-isopropyl-3-oxosuccinate  (cytosol)
   Genes: peg.58

2. (R)-2,3-Dihydroxy-3-methylpentanoate:NADP+ oxidoreductase, EC 1.1.1.86
   NADP + 2,3-Dihydroxy-3-methylvalerate <-> NADPH + H+ + (R)-3-Hydroxy-3-methyl-2-oxopentanoate  (cytosol)
   Genes: peg.1030

3. (S)-2-Aceto-2-hydroxybutanoate:NADP+ oxidoreductase (isomerizing), EC 1.1.1.86
   2-Aceto-2-hydroxybutanoate <-> (R)-3-Hydroxy-3-methyl-2-oxopentanoate  (cytosol)
   Genes: peg.1030

4. 2-Acetolactate methylmutase, EC 5.4.99.3
   ALCTT <-> 2-Oxo-3-hydroxyisovalerate  (cytosol)
   Genes: peg.1030

5. (R)-2,3-Dihydroxy-3-methylbutanoate:NADP+ oxidoreductase, EC 1.1.1.86
   NADP + 2,3-Dihydroxy-isovalerate <-> NADPH + H+ + 2-Oxo-3-hydroxyisovalerate  (cytosol)
   Genes: peg.1030

6. 3-Isopropylmalate hydro-lyase, EC 4.2.1.33
   3-Isopropylmalate <-> H2O + 2-Isopropylmaleate  (cytosol)
   Genes: peg.59 and peg.60

7. 2-Isopropylmalate hydro-lyase, EC 4.2.1.33
   2-Isopropylmalate <-> H2O + 2-Isopropylmaleate  (cytosol)
   Genes: peg.59 and peg.60

8. 2,3-Dihydroxy-3-methylbutanoate hydro-lyase, EC 4.2.1.9
   2,3-Dihydroxy-isovalerate -> H2O + 3-Methyl-2-oxobutanoate  (cytosol)
   Genes: peg.1033

9. 3-Carboxy-3-hydroxy-4-methylpentanoate 3-methyl-2-oxobutanoate-lyase, EC 4.1.3.12
   H2O + Acetyl-CoA + 3-Methyl-2-oxobutanoate -> CoA + H+ + 2-Isopropylmalate  (cytosol)
   Genes: peg.61

10. (R)-2,3-Dihydroxy-3-methylpentanoate hydro-lyase, EC 4.2.1.9
   2,3-Dihydroxy-3-methylvalerate -> H2O + 3MOP  (cytosol)
   Genes: peg.1033

11. 2-Acetolactate pyruvate-lyase (carboxylating), EC 2.2.1.6
   TPP + ALCTT <-> Pyruvate + 2-Hydroxyethyl-ThPP  (cytosol)
   Genes: peg.1031 and peg.1032

12. (S)-2-Aceto-2-hydroxybutanoate pyruvate-lyase (carboxylating), EC 2.2.1.6
   2-Oxobutyrate + 2-Hydroxyethyl-ThPP <-> TPP + 2-Aceto-2-hydroxybutanoate  (cytosol)
   Genes: peg.1031 and peg.1032

Genes: peg.1031, peg.1032, peg.59, peg.60, peg.58, peg.61, peg.1030, peg.1033

Subsystem: Branched-Chain Amino Acid Biosynthesis